2,4,6-trichlorophenol degradation in an organism or community that the file does not name
Subsystem of filtered-Reactions.tbl (DriesClose/Validation-PaRMMoSaHN), a genome-scale metabolic model of an organism or community that the file does not name. It holds 3 reactions and 1 gene.

1. 3-oxoadipate:NAD+ oxidoreductase (rxn02141_c0), EC 1.3.1.32
   H+ + NADH + Maleylacetate → NAD + 3-Oxoadipate  (cytosol)
   Genes: BCPNCO_18690

2. 3-oxoadipate:NADP+ oxidoreductase (rxn02142_c0), EC 1.3.1.32
   H+ + NADPH + Maleylacetate → NADP + 3-Oxoadipate  (cytosol)
   Genes: BCPNCO_18690

3. maleylacetate reductase (rxn16086_c0), EC 1.3.1.32
   H+ + NADH + 5-Methylmaleylacetate → NAD + 2-Methyl-3-oxoadipate  (cytosol)
   Genes: BCPNCO_18690